A KEGG organism pathway
Organism: Acetobacter pasteurianus 386B (Prokaryotes > Bacteria > Alphaproteobacteria > Acetobacter)
The steps and any description are KEGG's general ones. This genome's genes are matched to them by orthology.

[Interactions and regulation (reference wiring, genes placed by orthology)]
  nifS activates sseA/APA386B_1860 [TST].
  nifS activates sirA.
  moaD binds moeB.
  moaD activates moaE.
  nifS activates moeB.

[Genes]
  nifS (APA386B_1407): cysteine desulfurase II NifS [K04487; EC 2.8.1.7]
  nifS (APA386B_1408): cysteine desulfurase I NifS [K04487; EC 2.8.1.7]
  APA386B_1860: rhodanese-like protein [K01011; EC 2.8.1.1, 2.8.1.2]
  sseA (APA386B_2715): 3-mercaptopyruvate sulfurtransferase [K01011; EC 2.8.1.1, 2.8.1.2]
  sirA (APA386B_357): hypothetical protein [K04085; EC 2.8.1.-]
  trmU (APA386B_1405): tRNA (5-methylaminomethyl-2-thiouridylate)-methyltransferase [K00566; EC 2.8.1.13]
  moaE (APA386B_2609): Molybdopterin biosynthesis MoaE [K03635; EC 2.8.1.12]
  moaA (APA386B_2641): molybdenum cofactor biosynthesis protein A [K03639; EC 4.1.99.22]
  moaD (APA386B_2608): molybdenum cofactor biosynthesis protein D [K03636]
  moeB (APA386B_2106): molybdopterin biosynthesis protein MoeB [K21029; EC 2.7.7.80]
  moaC (APA386B_2739): molybdenum cofactor biosynthesis protein C [K03637; EC 4.6.1.17]
  moaB (APA386B_757): molybdenum cofactor biosynthesis protein B [K03638; EC 2.7.7.75]
  thiS (APA386B_2621): thiamine biosynthesis ThiS [K03154]

Name of this pathway: Sulfur relay system - Acetobacter pasteurianus 386B
KEGG pathway apk04122
Class: Genetic Information Processing > Folding, sorting and degradation
